Reactions with no subsystem in Serratia marcescens FGI94
Subsystem of Path2Models BMID000000142435, a genome-scale metabolic model of Serratia marcescens FGI94. It holds 19 reactions and 52 genes.

1. succinate:acceptor oxidoreductase, EC 1.3.99.1
   AH2 + fumarate(2-) ⇌ succinate(2-) + an oxidized electron acceptor  (intracellular)
   Genes: D781_0316 or D781_0317 or D781_0318 or D781_0319 or D781_1185 or D781_1186 or D781_1187 or D781_1188

2. O3-acetyl-L-serine:thiosulfate 2-amino-2-carboxyethyltransferase (reducing, L-cysteine-forming), EC 2.5.1.47, 2.5.1.49, 4.2.99.8
   H(+) + thioredoxin + trioxidosulfanidosulfate(1-) + O-acetyl-L-serine zwitterion ⇌ thioredoxin disulfide + acetate + L-cysteine zwitterion + HSO(3)(-)  (intracellular)
   Genes: D781_0294 or D781_3228 or D781_3234

3. citrate oxaloacetate-lyase (forming acetate from the pro-S carboxymethyl group of citrate), EC 4.1.3.6
   citrate ⇌ acetate + oxaloacetate  (intracellular)
   Genes: D781_2920 or D781_2921 or D781_2922 or D781_1184

4. methanol:hydrogen-peroxide oxidoreductase, EC 1.11.1.21, 1.11.1.6, 1.11.1.7
   2 H2O + formaldehyde ⇌ methanol + hydrogen peroxide  (intracellular)
   Genes: D781_3071 or D781_2005

5. R07462, EC 2.7.7.73
   C15814 ⇌ C15815  (intracellular)
   Genes: D781_0260

6. R07465
   2-iminoacetate + C15815 + L-tyrosine zwitterion ⇌ 4-methyl-5-(2-phosphonatooxyethyl)thiazole(2-)  (intracellular)
   Genes: D781_0258

7. R07464
   4-methyl-5-(2-phosphonatooxyethyl)thiazole(2-) ⇌ C15815 + 1-deoxy-D-xylulose 5-phosphate(2-) + L-tyrosine zwitterion  (intracellular)
   Genes: D781_0258 or D781_0257

8. Cystathionine L-homocysteine-lyase (deaminating), EC 4.4.1.8
   H2O + cystathionine ⇌ homocysteine zwitterion + NH4(+) + pyruvate  (intracellular)
   Genes: D781_0060 or D781_2376 or D781_2534 or D781_3975

9. 2-Acetolactate pyruvate-lyase (carboxylating), EC 2.2.1.6
   pyruvate + 2-Hydroxyethyl-ThPP ⇌ H(+) + 2-acetyllactate + Thiamine diphosphate  (intracellular)
   Genes: D781_0687 or D781_0688 or D781_0703 or D781_0704 or D781_3217 or D781_3677 or D781_4417 or D781_4418

10. pyruvate:NAD+ 2-oxidoreductase (CoA-acetylating), EC 1.2.1.-, 1.2.1.51, 1.2.4.1, 1.8.1.4, 2.3.1.12
   CoA + pyruvate + NAD(+) ⇌ NADH(2-) + CO(2) + acetyl-CoA(4-)  (intracellular)
   Genes: D781_0477 or D781_1607 or D781_3746 or D781_3747 or D781_3748

11. Acetyl-CoA:carbon-dioxide ligase (ADP-forming), EC 6.4.1.2
   acetyl-CoA(4-) + Carboxybiotin-carboxyl-carrier protein ⇌ malonyl-CoA(5-) + Holo-[carboxylase]  (intracellular)
   Genes: D781_3129 or D781_3512 or D781_4149 or D781_4150

12. biotin-carboxyl-carrier-protein:carbon-dioxide ligase (ADP-forming), EC 6.3.4.14
   ATP + bicarbonate + Holo-[carboxylase] ⇌ Carboxybiotin-carboxyl-carrier protein + ADP + phosphate  (intracellular)
   Genes: D781_4150 or D781_3129 or D781_3512 or D781_4149

13. 2-Oxoglutarate dehydrogenase complex, EC 1.2.1.52, 1.2.4.2, 1.8.1.4, 2.3.1.61
   CoA + 2-oxoglutarate + NAD(+) ⇌ NADH(2-) + CO(2) + succinyl-CoA(5-)  (intracellular)
   Genes: D781_1189 or D781_1190 or D781_3746

14. 2-oxoglutarate:[dihydrolipoyllysine-residue succinyltransferase]-lipoyllysine 2-oxidoreductase (decarboxylating, acceptor-succinylating), EC 1.2.4.2
   2 H(+) + 2-oxoglutarate + Enzyme N6-(lipoyl)lysine ⇌ CO(2) + [Dihydrolipoyllysine-residue succinyltransferase] S-succinyldihydrolipoyllysine  (intracellular)
   Genes: D781_1189 or D781_1190 or D781_3746

15. R09094
   H(+) + formate ⇌ CO(2) + H2  (intracellular)
   Genes: D781_0034 or D781_0036 or D781_0037 or D781_0038

16. RXN-13158.c, EC 1.1.1.85
   NAD(+) + (2R,3S)-3-isopropylmalate(2-) ⇌ NADH(2-) + CO(2) + 4-methyl-2-oxopentanoate  (intracellular)
   Genes: D781_0698

17. citrate hydroxymutase, EC 4.2.1.3
   isocitrate(3-) ⇌ citrate  (intracellular)
   Genes: D781_2403 or D781_3745

18. 3-isopropylmalate dehydratase, EC 4.2.1.33
   (2S)-2-isopropylmalate(2-) ⇌ (2R,3S)-3-isopropylmalate(2-)  (intracellular)
   Genes: D781_0697 or D781_0696

19. BIOMASS_REACTION
   glycine + L-tyrosine zwitterion + L-aspartate(1-) + L-lysinium(1+) + L-threonine zwitterion + L-isoleucine zwitterion + L-leucine zwitterion + L-valine zwitterion + L-argininium(1+) + L-asparagine zwitterion + glutamate(1-) + L-glutamine zwitterion + L-proline + L-histidine zwitterion + L-alanine zwitterion + L-serine + L-cysteine zwitterion + L-methionine zwitterion + L-phenylalanine + L-tryptophan zwitterion + AMP + GMP(3-) + CMP + UMP(2-) + dAMP + dGMP(2-) + dCMP(2-) + dTMP + glycogen + ATP → ADP + phosphate + biomass  (biomass)